AGORA2 Bacillus thuringiensis str Al Hakam: Lysine metabolism
Organism: Bacillus thuringiensis str Al Hakam
9 reactions and 9 genes.

1. 4-hydroxy-tetrahydrodipicolinate synthase
   L-Aspartate 4-semialdehyde + Pyruvate <-> 4-hydroxy-tetrahydrodipicolinate + H2O + H+  (cytosol)
   Genes: 412694.7.3802.peg

2. 4-hydroxy-tetrahydrodipicolinate reductase
   4-hydroxy-tetrahydrodipicolinate + H+ + NADH <-> H2O + NAD+ + 2,3,4,5-Tetrahydrodipicolinate  (cytosol)
   Genes: 412694.7.1587.peg

3. L,L-diaminopimelate aminotransferase (irreversible)
   L-glutamate + H2O + H+ + 2,3,4,5-Tetrahydrodipicolinate -> LL-2,6-Diaminoheptanedioate + 2-Oxoglutarate  (cytosol)
   Genes: 412694.7.3990.peg

4. diaminopimelate epimerase, EC 5.1.1.7
   LL-2,6-Diaminoheptanedioate <-> meso-2,6-Diaminoheptanedioate  (cytosol)
   Genes: BALH_RS24590
   MetaNetX MNXR1432

5. diaminopimelate decarboxylase, EC 4.1.1.20
   meso-2,6-Diaminoheptanedioate + H+ -> CO2 + L-lysine  (cytosol)
   Genes: 412694.7.3070_21.peg
   MetaNetX MNXR1430

6. Lysine 2,3-aminomutase (EC 5.4.3.2)
   L-lysine <-> (3S)-3,6-Diaminohexanoate  (cytosol)
   Genes: BALH_RS11425
   MetaNetX MNXR3345

7. lysine decarboxylase, EC 4.1.1.18
   H+ + L-lysine -> 1,5-Diaminopentane + CO2  (cytosol)
   Genes: BALH_RS19560
   MetaNetX MNXR3346

8. Acetyl-L,L-diaminopimelate aminotransferase, EC 2.6.1.-
   2-Oxoglutarate + N6-Acetyl-LL-2,6-diaminoheptanedioate <-> N Acetyl L 2 amino 6 oxopimelate + L-glutamate  (cytosol)
   Genes: 412694.7.3989.peg
   MetaNetX MNXR36038

9. N-acetyl-L,L-diaminopimelate deacetylase irreversible
   H2O + N6-Acetyl-LL-2,6-diaminoheptanedioate -> LL-2,6-Diaminoheptanedioate + Acetate  (cytosol)
   Genes: 412694.7.4967_17.peg

Genes: 412694.7.3990.peg, 412694.7.1587.peg, 412694.7.3802.peg, 412694.7.3989.peg, 412694.7.4967_17.peg, 412694.7.3070_21.peg, BALH_RS24590, BALH_RS11425, BALH_RS19560